B_thetaiotaomicron_VPI5482 (cumbof/muODE): glycine betaine degradation III
Organism: an organism or community that the file does not name
3 reactions and 1 gene.

reaction | equation | compartment | EC | gene rule | PMID
2-iminopropanoate deaminase | H2O + 2-iminiopropanoate → Pyruvate + NH3 | cytosol | 3.5.99.10 | - | -
5,10-Methylenetetrahydrofolate:glycine hydroxymethyltransferase | H2O + Glycine + 5-10-Methylenetetrahydrofolate ⇌ L-Serine + Tetrahydrofolate | cytosol | 2.1.2.1 | NC_004663_1_757 | -
5,10-methylenetetrahydromethanopterin:glycine hydroxymethyltransferase | L-Serine + H4MPT → H2O + Glycine + 5,10-Methylenetetrahydromethanopterin | cytosol | 2.1.2.1 | NC_004663_1_757 | - Closed in the default model.